Primary bile acid biosynthesis in Bacteroides uniformis (metagenomic species pangenome msp_0046)
Subsystem of Gut microbiome atlas model msp_0046, a genome-scale metabolic model of Bacteroides uniformis (metagenomic species pangenome msp_0046). It holds 8 reactions.
The model file names no subsystems; reactions are grouped by the subsystem or pathway that their identifiers have in BiGG, VMH, KEGG or MetaCyc, so a group may be only a fragment of its pathway.

1. Taurocholate amidohydrolase, EC 3.5.1.24
   H2O + Taurocholate ⇌ Taurine + Cholate  (cytosol)

2. chenodeoxycholoyltaurine amidohydrolase, EC 3.5.1.24, 3.5.1.74
   H2O + Taurochenodeoxycholate ⇌ Taurine + Chenodiol  (cytosol)

3. Glycochenodeoxycholate amidohydrolase, EC 3.5.1.24
   H2O + Glycochenodeoxycholate ⇌ Glycine + Chenodiol  (cytosol)

4. Glycocholate amidohydrolase, EC 3.5.1.24
   H2O + Glycocholate ⇌ Glycine + Cholate  (cytosol)

5. 3alpha,7alpha-Dihydroxy-5beta-cholestane:NAD+ oxidoreductase, EC 1.1.1.50, 1.1.1.53
   NADH + H+ + 7alpha-Hydroxy-5beta-cholestan-3-one → NAD + 5beta-Cholestane-3alpha,7alpha-diol  (cytosol)

6. 3alpha,7alpha-Dihydroxy-5beta-cholestane:NADP+ oxidoreductase, EC 1.1.1.50, 1.1.1.53
   NADPH + H+ + 7alpha-Hydroxy-5beta-cholestan-3-one → NADP + 5beta-Cholestane-3alpha,7alpha-diol  (cytosol)

7. 3alpha,7alpha,12alpha-Trihydroxy-5beta-cholestane:NAD+, EC 1.1.1.50, 1.1.1.53
   NADH + H+ + 7alpha,12alpha-Dihydroxy-5beta-cholestan-3-one → NAD + 3alpha,7alpha,12alpha-Trihydroxycoprostane  (cytosol)

8. 3alpha,7alpha,12alpha-Trihydroxy-5beta-cholestane:NADP+, EC 1.1.1.50, 1.1.1.53
   NADPH + H+ + 7alpha,12alpha-Dihydroxy-5beta-cholestan-3-one → NADP + 3alpha,7alpha,12alpha-Trihydroxycoprostane  (cytosol)